Valine, leucine and isoleucine degradation in Staphylococcus aureus subsp. aureus USA300_FPR3757
Subsystem of Path2Models BMID000000140897, a genome-scale metabolic model of Staphylococcus aureus subsp. aureus USA300_FPR3757. It holds 20 reactions and 20 genes.
The model assigns no subsystems; reactions are grouped by the KEGG pathway of their KEGG reaction, so a group may be only a fragment of its pathway. Arrows are two-way because the pipeline did not curate directions.

reaction | equation | compartment | EC | gene rule | PMID
acetyl-CoA:acetoacetyl-CoA C-acetyltransferase (thioester-hydrolysing, carboxymethyl-forming) | H(+) + CoA + (3S)-3-hydroxy-3-methylglutaryl-CoA(5-) <-> acetoacetyl-CoA(4-) + H2O + acetyl-CoA(4-) | intracellular | 2.3.3.10, 4.1.3.5 | SAUSA300_2484 | -
Acetyl-CoA:acetyl-CoA C-acetyltransferase | CoA + acetoacetyl-CoA(4-) <-> 2 acetyl-CoA(4-) | intracellular | 2.3.1.16, 2.3.1.9 | SAUSA300_0355 or SAUSA300_0560 | -
acetyl-CoA:propanoyl-CoA 2-C-acetyltransferase | CoA + 2-methylacetoacetyl-CoA(4-) <-> acetyl-CoA(4-) + propionyl-CoA(4-) | intracellular | 2.3.1.16, 2.3.1.9 | SAUSA300_0225 | -
R07599 | 2 H(+) + 3-methyl-2-oxobutanoate + Thiamine diphosphate <-> CO(2) + 2-Methyl-1-hydroxypropyl-TPP | intracellular | 1.2.4.4 | SAUSA300_1465 or SAUSA300_1466 | -
R07600 | H(+) + [Dihydrolipoyllysine-residue (2-methylpropanoyl)transferase] S-(2-methylpropanoyl)dihydrolipoyllysine + Thiamine diphosphate <-> 2-Methyl-1-hydroxypropyl-TPP + Enzyme N6-(lipoyl)lysine | intracellular | 1.2.4.4 | SAUSA300_1465 or SAUSA300_1466 | -
enzyme N6-(dihydrolipoyl)lysine:NAD+ oxidoreductase | H(+) + NADH(2-) + Enzyme N6-(lipoyl)lysine <-> dihydrolipoylprotein + NAD(+) | intracellular | 1.8.1.4 | SAUSA300_0996 or SAUSA300_1467 or SAUSA300_1182 or SAUSA300_1183 or SAUSA300_1305 or SAUSA300_1306 or SAUSA300_1464 or SAUSA300_1465 or SAUSA300_1466 or SAUSA300_0993 or SAUSA300_0994 or SAUSA300_0995 | -
(S)-2-methylbutanoyl-CoA:enzyme N6-(dihydrolipoyl)lysine S-(2-methylbutanoyl)transferase | dihydrolipoylprotein + 2-methylbutanoyl-CoA <-> CoA + [Dihydrolipoyllysine-residue (2-methylpropanoyl)transferase] S-(2-methylbutanoyl)dihydrolipoyllysine | intracellular | 2.3.1.168 | SAUSA300_1464 or SAUSA300_0996 or SAUSA300_1465 or SAUSA300_1466 or SAUSA300_1467 | -
R07604 | H(+) + [Dihydrolipoyllysine-residue (2-methylpropanoyl)transferase] S-(2-methylbutanoyl)dihydrolipoyllysine + Thiamine diphosphate <-> 2-Methyl-1-hydroxybutyl-TPP + Enzyme N6-(lipoyl)lysine | intracellular | 1.2.4.4 | SAUSA300_1465 or SAUSA300_1466 or SAUSA300_0996 or SAUSA300_1464 or SAUSA300_1467 | -
R07603 | 2 H(+) + (S)-3-methyl-2-oxovalerate + Thiamine diphosphate <-> CO(2) + 2-Methyl-1-hydroxybutyl-TPP | intracellular | 1.2.4.4 | SAUSA300_1465 or SAUSA300_1466 or SAUSA300_0996 or SAUSA300_1464 or SAUSA300_1467 | -
R07601 | 2 H(+) + 4-methyl-2-oxopentanoate + Thiamine diphosphate <-> CO(2) + 3-Methyl-1-hydroxybutyl-TPP | intracellular | 1.2.4.4 | SAUSA300_1465 or SAUSA300_1466 | -
R07602 | H(+) + [Dihydrolipoyllysine-residue (2-methylpropanoyl)transferase] S-(3-methylbutanoyl)dihydrolipoyllysine + Thiamine diphosphate <-> 3-Methyl-1-hydroxybutyl-TPP + Enzyme N6-(lipoyl)lysine | intracellular | 1.2.4.4 | SAUSA300_1465 or SAUSA300_1466 | -
2-methylpropanoyl-CoA:enzyme N6-(dihydrolipoyl)lysine S-(2-methylpropanoyl)transferase | dihydrolipoylprotein + isobutyryl-CoA <-> CoA + [Dihydrolipoyllysine-residue (2-methylpropanoyl)transferase] S-(2-methylpropanoyl)dihydrolipoyllysine | intracellular | 2.3.1.168 | SAUSA300_1464 | -
3-methylbutanoyl-CoA:enzyme N6-(dihydrolipoyl)lysine S-(3-methylbutanoyl)transferase | dihydrolipoylprotein + isovaleryl-CoA <-> CoA + [Dihydrolipoyllysine-residue (2-methylpropanoyl)transferase] S-(3-methylbutanoyl)dihydrolipoyllysine | intracellular | 2.3.1.168 | SAUSA300_1464 | -
(S)-Methylmalonate semialdehyde:NAD+ oxidoreductase | H2O + NAD(+) + (S)-methylmalonate semialdehyde <-> 2 H(+) + NADH(2-) + methylmalonate(2-) | intracellular | 1.2.1.3 | SAUSA300_0170 or SAUSA300_1901 or SAUSA300_2076 | -
L-leucine:NAD+ oxidoreductase (deaminating) | H(+) + NADH(2-) + NH4(+) + 4-methyl-2-oxopentanoate <-> L-leucine zwitterion + H2O + NAD(+) | intracellular | 1.4.1.9 | SAUSA300_0539 | -
L-Leucine:2-oxoglutarate aminotransferase | 4-methyl-2-oxopentanoate + L-glutamate <-> L-leucine zwitterion + 2-oxoglutarate | intracellular | 2.6.1.42, 2.6.1.6, 2.6.1.67 | SAUSA300_0539 | -
L-Valine:2-oxoglutarate aminotransferase | 3-methyl-2-oxobutanoate + L-glutamate <-> L-valine zwitterion + 2-oxoglutarate | intracellular | 2.6.1.42, 2.6.1.6 | SAUSA300_0539 | -
L-Isoleucine:2-oxoglutarate aminotransferase | 2-oxoglutarate + L-isoleucine zwitterion <-> (S)-3-methyl-2-oxovalerate + L-glutamate | intracellular | 2.6.1.42, 2.6.1.67 | SAUSA300_0539 | -
L-Isoleucine:oxygen oxidoreductase (deaminating) | H2O + L-isoleucine zwitterion + dioxygen <-> NH4(+) + hydrogen peroxide + (S)-3-methyl-2-oxovalerate | intracellular | 1.4.3.2 | SAUSA300_0539 | -
L-Valine:NAD+ oxidoreductase(deaminating) | H(+) + NADH(2-) + NH4(+) + 3-methyl-2-oxobutanoate <-> L-valine zwitterion + H2O + NAD(+) | intracellular | 1.4.1.23, 1.4.1.9 | SAUSA300_0539 | -